Gut microbiome atlas model msp_0206: Propanoate metabolism
Organism: Butyrivibrio crossotus (metagenomic species pangenome msp_0206)
8 reactions.
The model file names no subsystems; reactions are grouped by the subsystem or pathway that their identifiers have in BiGG, VMH, KEGG or MetaCyc, so a group may be only a fragment of its pathway.

reaction | equation | compartment | EC | gene rule | PMID
rxn00741: 2-Hydroxybutyrate:NAD+ oxidoreductase | NADH + H+ + 2-Oxobutyrate → NAD + 2-Hydroxybutyrate | cytosol | 1.1.1.27 | - | -
rxn00748: Glycerone-phosphate phospho-lyase | Glycerone-phosphate → Phosphate + H+ + 2-Oxopropanal | cytosol | 4.2.3.3 | - | -
rxn00990: Acetoacetyl-CoA:acetate CoA-transferase | Acetate + Acetoacetyl-CoA ⇌ Acetyl-CoA + Acetoacetate | cytosol | 2.8.3.8 | - | -
rxn01710: Propane-1,3-diol:NAD+ 1-oxidoreductase | NADH + H+ + Propanal → NAD + Optal | cytosol | 1.1.1.202 | - | -
rxn04794: Acetyl-CoA:formate C-acetyltransferase | CoA + 2-Oxobutyrate → Formate + Propionyl-CoA | cytosol | 2.3.1.54 | - | -
rxn00670: acetyl-CoA:phosphate acetyltransferase | Phosphate + H+ + Propionyl-CoA ⇌ CoA + Propionyl phosphate | cytosol | 2.3.1.8 | - | -
rxn00985: ATP:acetate phosphotransferase | ADP + Propionyl phosphate → ATP + H+ + Propionate | cytosol | 2.7.2.1, 2.7.2.15 | - | -
rxn14178: 2-oxobutanoate:ferredoxin 2-oxidoreductase (CoA-propanoylating) | CoA + 2-Oxobutyrate + 2 Oxidizedferredoxin ⇌ CO2 + 2 H+ + Propionyl-CoA + 2 Reducedferredoxin | cytosol | 1.2.7.1, 1.2.7.2 | - | -